Glycolysis / Gluconeogenesis in an organism or community that the file does not name
Subsystem of ArabidopsisCoreModel (emilpaulitz/PCM), a genome-scale metabolic model of an organism or community that the file does not name. It holds 27 reactions and 47 genes.
The model file names no subsystems; reactions are grouped by the subsystem or pathway that their identifiers have in BiGG, VMH, KEGG or MetaCyc, so a group may be only a fragment of its pathway.

- D-Glyceraldehyde 3-phosphate <=> Dihydroxyacetone phosphate in the cytosol. TP isomerase (EC 5.3.1.1), encoded by CTIMC or TIM.
- D-Fructose 6-phosphate <=> D-Glucose 6-phosphate in the cytosol. G6P isomerase (EC 5.3.1.9), encoded by PGI1 or PGIC.
- D-Glucose 6-phosphate <=> D-Glucose 1-phosphate in the cytosol. Phosphoglucomutase (EC 5.4.2.2), encoded by At1g23190 or At1g70730 or PGMP.
- H2O + Phosphoenolpyruvate <=> 2-Phosphoglycerate in the cytosol. Enolase (EC 4.2.1.11), encoded by ENO3 or ENO2.
- 2-Phosphoglycerate <=> (R)-3-phosphoglycerate in the cytosol. PGA mutase (EC 5.4.2.12), encoded by At3g50520 or PGM1 or PGM2.
- ATP + (R)-3-phosphoglycerate <=> ADP + 3-Phospho-D-glyceroyl phosphate in the cytosol. PGA kinase (EC 2.7.2.3), encoded by PGK1 or PGK3.
- Orthophosphate + D-Glyceraldehyde 3-phosphate + NAD+ <=> NADH + 3-Phospho-D-glyceroyl phosphate in the cytosol. GAP dehydrogenase (EC 1.2.1.12), encoded by GAPC1 or GAPC2.
- Dihydrolipoamide + NAD+ => H+ + Lipoamide + NADH in the mitochondrion. DHL dehydrogenase (EC 1.8.1.4), encoded by LPD1 or LPD2.
- 2-Phospho-D-glycerate <=> H2O + Phosphoenolpyruvate in the chloroplast. enolase (EC 4.2.1.11), encoded by slr0752.
- H+ + ADP + Phosphoenolpyruvate => ATP + Pyruvate in the chloroplast. pyruvate kinase (EC 2.7.1.40), encoded by sll0587 or sll1275.
- NAD+ + Pyruvate + CoA => CO2 + NADH + Acetyl-CoA in the chloroplast. pyruvate dehydrogenase (EC 1.2.4.1, 1.8.1.4, 2.3.1.12), encoded by slr1096 or (sll1721 and slr1934) or sll1841.
- H2O + ATP + Pyruvate => 2 H+ + Orthophosphate + Phosphoenolpyruvate + Adenosine 5-phosphate in the chloroplast. phosphoenolpyruvate synthase (EC 2.7.9.2), encoded by slr0301.
- ATP + beta-D-Glucose => H+ + ADP + beta-D-Glucose 6-phosphate in the chloroplast. Glucokinase (EC 2.7.1.1), encoded by sll0593.
- ATP + D-Glucose => H+ + ADP + D-Glucose 6-phosphate in the chloroplast. hexokinase (D-glucose ATP) (EC 2.7.1.1), encoded by sll0593 or slr0329.
- D-Glucose 6-phosphate <=> D-Fructose 6-phosphate in the chloroplast. Glucose-6-phosphate isomerase (EC 5.3.1.9), encoded by slr1349.
- ATP + D-Fructose 6-phosphate => H+ + ADP + D-Fructose 1,6-bisphosphate in the chloroplast. Phosphofructokinase (EC 2.7.1.11), encoded by sll0745 or sll1196.
- D-Fructose 1,6-bisphosphate <=> D-Glyceraldehyde 3-phosphate + Dihydroxyacetone phosphate in the chloroplast. fructose-bisphosphate aldolase (EC 4.1.2.13), encoded by sll0018 or slr0943.
- Dihydroxyacetone phosphate <=> D-Glyceraldehyde 3-phosphate in the chloroplast. triose-phosphate isomerase (EC 5.3.1.1), encoded by slr0783.
- H2O + D-Fructose 1,6-bisphosphate => Orthophosphate + D-Fructose 6-phosphate in the chloroplast. fructose-bisphosphatase (EC 3.1.3.11), encoded by slr0952 or slr2094.
- 2-Phospho-D-glycerate <=> (R)-3-phosphoglycerate in the chloroplast. phosphoglycerate mutase (EC 5.4.2.1), encoded by slr1748 or slr1124 or slr1945 or sll0395.
- ATP + (R)-3-phosphoglycerate <=> ADP + 3-Phospho-D-glyceroyl phosphate in the chloroplast. phosphoglycerate kinase (EC 2.7.2.3), encoded by slr0394.
- 3-Phospho-D-glyceroyl phosphate <=> H+ + 2,3-Disphospho-D-glycerate in the chloroplast. Diphosphoglyceromutase (EC 5.4.2.4), encoded by slr1945.
- Glycogen => Glycogen molecules in the chloroplast. 1,4-alpha-glucan branching enzyme (glycogen -> bglycogen) (EC 2.4.1.18), encoded by sll0158.
- Orthophosphate + Glycogen molecules => D-Glucose 1-phosphate in the chloroplast. glycogen phosphorylase (EC 2.4.1.1), encoded by sll1356 or slr1367.
- H+ + ATP + D-Glucose 1-phosphate => Diphosphate + ADP-glucose in the chloroplast. glucose-1-phosphate adenylyltransferase (EC 2.7.7.27), encoded by slr1176.
- ADP-glucose => H+ + ADP + Glycogen in the chloroplast. glycogen synthase (ADPGlc) (EC 2.4.1.21), encoded by sll0945 or sll1393.
- Orthophosphate + Glycogen => D-Glucose 1-phosphate in the chloroplast. glycogen phosphorylase (EC 2.4.1.1), encoded by sll1356 or slr1367.